Lactobacillus sakei strain WiKim0063 (Tjmoutinho/Lactobacillus): Amino sugar and nucleotide sugar metabolism
Organism: Latilactobacillus sakei
16 reactions and 16 genes.
The model file names no subsystems; reactions are grouped by the subsystem or pathway that their identifiers have in BiGG, VMH, KEGG or MetaCyc, so a group may be only a fragment of its pathway.

1. CDP-3,6-dideoxy-D-glucose 2-epimerase, EC 5.1.3.10
   CDPparatose <-> CDPtyvelose  (cytosol)
   Genes: 1599__SBML_DOT7SBML_DOT__peg_._1140

2. N-Acetyl-D-glucosamine 1-phosphate 1,6-phosphomutase, EC 5.4.2.3
   N-Acetyl-D-glucosamine 6-phosphate <-> N-Acetyl-D-glucosamine1-phosphate  (cytosol)
   Genes: 1599__SBML_DOT7SBML_DOT__peg_._358

3. UTP:N-acetyl-alpha-D-glucosamine-1-phosphate uridylyltransferase, EC 2.7.7.23
   UTP + N-Acetyl-D-glucosamine1-phosphate <-> PPi + UDP-N-acetylglucosamine  (cytosol)
   Genes: 1599__SBML_DOT7SBML_DOT__peg_._1258 and 1599__SBML_DOT7SBML_DOT__peg_._1258

4. UDP-N-acetyl-D-glucosamine 2-epimerase, EC 3.2.1.183, 5.1.3.14
   H2O + UDP-N-acetylglucosamine -> UDP + N-Acetyl-D-mannosamine  (cytosol)
   Genes: 1599__SBML_DOT7SBML_DOT__peg_._1140

5. ATP:N-acyl-D-mannosamine 6-phosphotransferase, EC 2.7.1.60
   ATP + N-Acetyl-D-mannosamine <-> ADP + H+ + N-Acetylmannosamine 6-phosphate  (cytosol)
   Genes: 1599__SBML_DOT7SBML_DOT__peg_._1607

6. N-Acetyl-D-glucosamine 6-phosphate 2-epimerase, EC 5.1.3.9
   N-Acetyl-D-glucosamine 6-phosphate <-> N-Acetylmannosamine 6-phosphate  (cytosol)
   Genes: 1599__SBML_DOT7SBML_DOT__peg_._1255

7. UDP-N-acetyl-D-glucosamine 4-epimerase, EC 5.1.3.2, 5.1.3.7
   UDP-N-acetylglucosamine <-> UDP-N-acetyl-D-galactosamine  (cytosol)
   Genes: 1599__SBML_DOT7SBML_DOT__peg_._327 or 1599__SBML_DOT7SBML_DOT__peg_._894

8. UDP-N-acetyl-D-glucosamine 2-epimerase, EC 5.1.3.14
   UDP-N-acetylglucosamine <-> UDP-N-acetyl-D-mannosamine  (cytosol)
   Genes: 1599__SBML_DOT7SBML_DOT__peg_._1140

9. Phosphoenolpyruvate:UDP-N-acetyl-D-glucosamine 1-carboxyvinyl-transferase, EC 2.5.1.7
   UDP-N-acetylglucosamine + Phosphoenolpyruvate <-> Phosphate + UDP-N-acetylglucosamine enolpyruvate  (cytosol)
   Genes: 1599__SBML_DOT7SBML_DOT__peg_._1243 or 1599__SBML_DOT7SBML_DOT__peg_._739

10. UDP-N-acetylmuramate:NADP+ oxidoreductase, EC 1.1.1.158, 1.3.1.98
   NADP + UDP-MurNAc <-> NADPH + H+ + UDP-N-acetylglucosamine enolpyruvate  (cytosol)
   Genes: 1599__SBML_DOT7SBML_DOT__peg_._952

11. N-Acetyl-D-glucosamine-6-phosphate amidohydrolase, EC 3.5.1.25
   H2O + N-Acetyl-D-glucosamine 6-phosphate <-> Acetate + D-Glucosamine phosphate  (cytosol)
   Genes: 1599__SBML_DOT7SBML_DOT__peg_._1203

12. D-glucosamine-6-phosphate aminohydrolase (ketol isomerizing), EC 3.5.99.6
   H2O + D-Glucosamine phosphate -> NH3 + D-fructose-6-phosphate  (cytosol)
   Genes: 1599__SBML_DOT7SBML_DOT__peg_._1927

13. ATP:D-glucosamine 6-phosphotransferase, EC 2.7.1.1, 2.7.1.8
   ATP + GLUM <-> ADP + H+ + D-Glucosamine phosphate  (cytosol)
   Genes: 1599__SBML_DOT7SBML_DOT__peg_._1775

14. D-Glucosamine 1-phosphate 1,6-phosphomutase, EC 5.4.2.10
   D-Glucosamine1-phosphate <-> D-Glucosamine phosphate  (cytosol)
   Genes: 1599__SBML_DOT7SBML_DOT__peg_._83 or 1599__SBML_DOT7SBML_DOT__peg_._973

15. Acetyl-CoA:D-glucosamine-1-phosphate N-acetyltransferase, EC 2.3.1.157
   Acetyl-CoA + D-Glucosamine1-phosphate -> CoA + H+ + N-Acetyl-D-glucosamine1-phosphate  (cytosol)
   Genes: 1599__SBML_DOT7SBML_DOT__peg_._1258 and 1599__SBML_DOT7SBML_DOT__peg_._1258

16. ATP:D-galacturonate 1-phosphotransferase, EC 2.7.1.44
   ATP + D-Galacturonate <-> ADP + H+ + D-Galacturonate 1-phosphate  (cytosol)
   Genes: 1599__SBML_DOT7SBML_DOT__peg_._989

Genes: 1599__SBML_DOT7SBML_DOT__peg_._1140, 1599__SBML_DOT7SBML_DOT__peg_._327, 1599__SBML_DOT7SBML_DOT__peg_._894, 1599__SBML_DOT7SBML_DOT__peg_._358, 1599__SBML_DOT7SBML_DOT__peg_._1203, 1599__SBML_DOT7SBML_DOT__peg_._1607, 1599__SBML_DOT7SBML_DOT__peg_._1927, 1599__SBML_DOT7SBML_DOT__peg_._1775, 1599__SBML_DOT7SBML_DOT__peg_._1255, 1599__SBML_DOT7SBML_DOT__peg_._952, 1599__SBML_DOT7SBML_DOT__peg_._1243, 1599__SBML_DOT7SBML_DOT__peg_._739, 1599__SBML_DOT7SBML_DOT__peg_._1258, 1599__SBML_DOT7SBML_DOT__peg_._989, 1599__SBML_DOT7SBML_DOT__peg_._83, 1599__SBML_DOT7SBML_DOT__peg_._973